Organism: Mus musculus
Category: Metabolic

## Summary
A triglyceride (TG, triacylglycerol, TAG, or triacylglyceride) is an ester derived from glycerol and three fatty acids. Triglycerides are the main constituents of body fat in humans and other animals, as well as vegetable fat. They are also present in the blood to enable the bidirectional transference of adipose fat and blood glucose from the liver, and are a major component of human skin oils (Wikipedia). De novo biosynthesis of triglycerides is also known as the phosphatidic acid pathway, and it is mainly associated with the liver and adipose tissue. All membrane-localized enzymes are coloured dark green in the image. First, dihydroxyacetone phosphate (or glycerone phosphate) from glycolysis is used by the cytosolic enzyme glycerol-3-phosphate dehydrogenase [NAD(+)] to synthesize sn-glycerol 3-phosphate. Second, the mitochondrial outer membrane enzyme glycerol-3-phosphate acyltransferase esterifies an acyl-group to the sn-1 position of sn-glycerol 3-phosphate to form 1-acyl-sn-glycerol 3-phosphate (lysophosphatidic acid or LPA). The next three steps are localized to the endoplasmic reticulum membrane. The enzyme 1-acyl-sn-glycerol-3-phosphate acyltransferase converts LPA into phosphatidic acid (1,2-diacyl-sn-glycerol 3-phosphate) by esterifying an acyl-group to the sn-2 position of the glycerol backbone. Next, magnesium-dependent phosphatidate phosphatase catalyzes the conversion of phosphatidic acid into diacylglycerol. Last, the enzyme diacylglycerol O-acyltransferase synthesizes triacylglycerol from diacylglycerol and a fatty acyl-CoA.

## Reactions and transport
1. NADH + Dihydroxyacetone phosphate + Hydrogen Ion => NAD + Glycerol 3-phosphate; catalyst: Glycerol-3-phosphate dehydrogenase [NAD(+)], cytoplasmic (Gpd1)
2. Anteisopentacosanoyl-CoA + Glycerol 3-phosphate => Coenzyme A + LPA(a-25:0/0:0); catalyst: Glycerol-3-phosphate acyltransferase 1, mitochondrial (Gpam)
3. Transport: LPA(a-25:0/0:0) [Mitochondrial Outer Membrane] => LPA(a-25:0/0:0) [Endoplasmic Reticulum Membrane]
4. LPA(a-25:0/0:0) + Tridecanoyl-CoA => Coenzyme A + PA(a-25:0/13:0); catalyst: 1-acyl-sn-glycerol-3-phosphate acyltransferase beta (Agpat2)
5. PA(a-25:0/13:0) + Water => DG(a-25:0/13:0/0:0) + Phosphate; catalyst: Phosphatidate phosphatase LPIN1 (Lpin1)
6. Isotridecanoyl-CoA + DG(a-25:0/13:0/0:0) => Coenzyme A + TG(a-25:0/13:0/i-13:0); catalyst: Diacylglycerol O-acyltransferase 1 (Dgat1)

## Linked pathways
Glycolysis via Dihydroxyacetone phosphate

## Proteins
Diacylglycerol O-acyltransferase 1 (Dgat1, Q9Z2A7); Glycerol-3-phosphate acyltransferase 1, mitochondrial (Gpam, Q61586); Phosphatidate phosphatase LPIN1 (Lpin1, Q91ZP3); 1-acyl-sn-glycerol-3-phosphate acyltransferase beta (Agpat2, Q8K3K7); Glycerol-3-phosphate dehydrogenase [NAD(+)], cytoplasmic (Gpd1, P13707)

## Metabolites
Anteisopentacosanoyl-CoA; Coenzyme A; DG(a-25:0/13:0/0:0); Dihydroxyacetone phosphate; Glycerol 3-phosphate; Hydrogen Ion; Isotridecanoyl-CoA; LPA(a-25:0/0:0); NAD; NADH; PA(a-25:0/13:0); Phosphate; TG(a-25:0/13:0/i-13:0); Tridecanoyl-CoA; Water

Pathway: De Novo Triacylglycerol Biosynthesis TG(a-25:0/13:0/i-13:0) (SMP0103387, PW104427)